One subsystem of Path2Models BMID000000141815, a genome-scale metabolic model of Methanothermococcus okinawensis (strain DSM 14208 / JCM 11175 / IH1): 3 reactions and 2 genes.
The model assigns no subsystems; reactions are grouped by the KEGG pathway of their KEGG reaction, so a group may be only a fragment of its pathway. Arrows are two-way because the pipeline did not curate directions.

- H2O + NAD(+) + L-glutamate <=> H(+) + NADH(2-) + NH4(+) + 2-oxoglutarate in the intracellular. L-glutamate:NAD+ oxidoreductase (deaminating) (EC 1.4.1.2, 1.4.1.3, 1.4.1.4), encoded by METOK_RS04335 [Metok_0845].
- acetyl phosphate(2-) + ADP <=> acetate + ATP in the intracellular. ATP:acetate phosphotransferase (EC 2.7.2.1, 2.7.2.15), encoded by MetaCyc_GHB9_1065_MONOMER.
- CoA + acetyl phosphate(2-) <=> acetyl-CoA(4-) + phosphate in the intracellular. acetyl-CoA:phosphate acetyltransferase (EC 2.3.1.8), no gene assigned.

Genes: METOK_RS04335, MetaCyc_GHB9_1065_MONOMER

Subsystem: Taurine and hypotaurine metabolism